EMBL GEMs Bacillus indicus DSM 16189: Cell Envelope Biosynthesis
Organism: Bacillus indicus DSM 16189
94 reactions and 39 genes.
The model file names no subsystems; reactions are grouped by the subsystem or pathway that their identifiers have in BiGG, VMH, KEGG or MetaCyc, so a group may be only a fragment of its pathway.

1. 3-oxoacyl-[acyl-carrier-protein] reductase (n-C4:0), EC 1.1.1.100
   Acetoacetyl-ACP + H+ + Nicotinamide adenine dinucleotide phosphate - reduced ⇌ (3R)-3-Hydroxyacyl-[acyl-carrier protein] + Nicotinamide adenine dinucleotide phosphate  (cytosol)
   Genes: WP_029282061.1 or WP_029285169.1 or WP_029285172.1 or WP_029565639.1 or WP_029565809.1

2. 3-hydroxyacyl-[acyl-carrier-protein] dehydratase (n-C4:0), EC 4.2.1.58
   (3R)-3-Hydroxyacyl-[acyl-carrier protein] → But-2-enoyl-[acyl-carrier protein] + H2O  (cytosol)

3. Enoyl-[acyl-carrier-protein] reductase (NADH) (n-C4:0), EC 2.3.1.-
   But-2-enoyl-[acyl-carrier protein] + H+ + Nicotinamide adenine dinucleotide - reduced → Butyryl-ACP (n-C4:0ACP) + Nicotinamide adenine dinucleotide  (cytosol)
   Genes: WP_029565553.1

4. 3-oxoacyl-[acyl-carrier-protein] synthase (n-C6:0), EC 2.3.1.86
   Butyryl-ACP (n-C4:0ACP) + H+ + Malonyl-[acyl-carrier protein] → 3-Oxohexanoyl-[acyl-carrier protein] + Acyl carrier protein + CO2  (cytosol)
   Genes: WP_029566013.1

5. 3-oxoacyl-[acyl-carrier-protein] reductase (n-C6:0), EC 2.3.1.86
   3-Oxohexanoyl-[acyl-carrier protein] + H+ + Nicotinamide adenine dinucleotide phosphate - reduced ⇌ (R)-3-Hydroxyhexanoyl-[acyl-carrier protein] + Nicotinamide adenine dinucleotide phosphate  (cytosol)
   Genes: WP_029282061.1 or WP_029285169.1 or WP_029285172.1 or WP_029565639.1 or WP_029565809.1

6. 3-hydroxyacyl-[acyl-carrier-protein] dehydratase (n-C6:0), EC 4.2.1.59
   (R)-3-Hydroxyhexanoyl-[acyl-carrier protein] → H2O + Trans-Hex-2-enoyl-[acyl-carrier protein]  (cytosol)

7. Enoyl-[acyl-carrier-protein] reductase (NADH) (n-C6:0), EC 2.3.1.-
   H+ + Nicotinamide adenine dinucleotide - reduced + Trans-Hex-2-enoyl-[acyl-carrier protein] → Hexanoyl-ACP (n-C6:0ACP) + Nicotinamide adenine dinucleotide  (cytosol)
   Genes: WP_029565553.1

8. 3-oxoacyl-[acyl-carrier-protein] synthase (n-C8:0), EC 2.3.1.86
   H+ + Hexanoyl-ACP (n-C6:0ACP) + Malonyl-[acyl-carrier protein] → 3-Oxooctanoyl-[acyl-carrier protein] + Acyl carrier protein + CO2  (cytosol)
   Genes: WP_029566013.1

9. 3-oxoacyl-[acyl-carrier-protein] reductase (n-C8:0), EC 2.3.1.86
   3-Oxooctanoyl-[acyl-carrier protein] + H+ + Nicotinamide adenine dinucleotide phosphate - reduced ⇌ (R)-3-Hydroxyoctanoyl-[acyl-carrier protein] + Nicotinamide adenine dinucleotide phosphate  (cytosol)
   Genes: WP_029282061.1 or WP_029285169.1 or WP_029285172.1 or WP_029565639.1 or WP_029565809.1

10. 3-hydroxyacyl-[acyl-carrier-protein] dehydratase (n-C8:0), EC 4.2.1.59
   (R)-3-Hydroxyoctanoyl-[acyl-carrier protein] → H2O + Trans-Oct-2-enoyl-[acyl-carrier protein]  (cytosol)

11. Enoyl-[acyl-carrier-protein] reductase (NADH) (n-C8:0), EC 2.3.1.-
   H+ + Nicotinamide adenine dinucleotide - reduced + Trans-Oct-2-enoyl-[acyl-carrier protein] → Nicotinamide adenine dinucleotide + Octanoyl-ACP (n-C8:0ACP)  (cytosol)
   Genes: WP_029565553.1

12. 3-oxoacyl-[acyl-carrier-protein] synthase (n-C10:0), EC 2.3.1.86
   H+ + Malonyl-[acyl-carrier protein] + Octanoyl-ACP (n-C8:0ACP) → 3-Oxodecanoyl-[acyl-carrier protein] + Acyl carrier protein + CO2  (cytosol)
   Genes: WP_029566013.1

13. 3-oxoacyl-[acyl-carrier-protein] reductase (n-C10:0), EC 2.3.1.86
   3-Oxodecanoyl-[acyl-carrier protein] + H+ + Nicotinamide adenine dinucleotide phosphate - reduced ⇌ (R)-3-Hydroxydecanoyl-[acyl-carrier protein] + Nicotinamide adenine dinucleotide phosphate  (cytosol)
   Genes: WP_029282061.1 or WP_029285169.1 or WP_029285172.1 or WP_029565639.1 or WP_029565809.1

14. 3-hydroxyacyl-[acyl-carrier-protein] dehydratase (n-C10:0), EC 4.2.1.59
   (R)-3-Hydroxydecanoyl-[acyl-carrier protein] → H2O + Trans-Dec-2-enoyl-[acyl-carrier protein]  (cytosol)

15. Enoyl-[acyl-carrier-protein] reductase (NADH) (n-C10:0), EC 2.3.1.-
   H+ + Nicotinamide adenine dinucleotide - reduced + Trans-Dec-2-enoyl-[acyl-carrier protein] → Decanoyl-ACP (n-C10:0ACP) + Nicotinamide adenine dinucleotide  (cytosol)
   Genes: WP_029565553.1

16. 3-oxoacyl-[acyl-carrier-protein] synthase (n-C12:0), EC 2.3.1.86
   Decanoyl-ACP (n-C10:0ACP) + H+ + Malonyl-[acyl-carrier protein] → 3-Oxododecanoyl-[acyl-carrier protein] + Acyl carrier protein + CO2  (cytosol)
   Genes: WP_029566013.1

17. 3-oxoacyl-[acyl-carrier-protein] reductase (n-C12:0), EC 2.3.1.86
   3-Oxododecanoyl-[acyl-carrier protein] + H+ + Nicotinamide adenine dinucleotide phosphate - reduced ⇌ (R)-3-Hydroxydodecanoyl-[acyl-carrier protein] + Nicotinamide adenine dinucleotide phosphate  (cytosol)
   Genes: WP_029282061.1 or WP_029285169.1 or WP_029285172.1 or WP_029565639.1 or WP_029565809.1

18. 3-hydroxyacyl-[acyl-carrier-protein] dehydratase (n-C12:0), EC 4.2.1.59
   (R)-3-Hydroxydodecanoyl-[acyl-carrier protein] → H2O + Trans-Dodec-2-enoyl-[acyl-carrier protein]  (cytosol)

19. Enoyl-[acyl-carrier-protein] reductase (NADH) (n-C12:0), EC 2.3.1.-
   H+ + Nicotinamide adenine dinucleotide - reduced + Trans-Dodec-2-enoyl-[acyl-carrier protein] → Dodecanoyl-ACP (n-C12:0ACP) + Nicotinamide adenine dinucleotide  (cytosol)
   Genes: WP_029565553.1

20. 3-oxoacyl-[acyl-carrier-protein] synthase (n-C14:0), EC 2.3.1.86
   Dodecanoyl-ACP (n-C12:0ACP) + H+ + Malonyl-[acyl-carrier protein] → 3-Oxotetradecanoyl-[acyl-carrier protein] + Acyl carrier protein + CO2  (cytosol)
   Genes: WP_029566013.1

21. 3-oxoacyl-[acyl-carrier-protein] reductase (n-C14:0), EC 2.3.1.86
   3-Oxotetradecanoyl-[acyl-carrier protein] + H+ + Nicotinamide adenine dinucleotide phosphate - reduced ⇌ (R)-3-Hydroxytetradecanoyl-[acyl-carrier protein] + Nicotinamide adenine dinucleotide phosphate  (cytosol)
   Genes: WP_029282061.1 or WP_029285169.1 or WP_029285172.1 or WP_029565639.1 or WP_029565809.1

22. 3-hydroxyacyl-[acyl-carrier-protein] dehydratase (n-C14:0), EC 4.2.1.59
   (R)-3-Hydroxytetradecanoyl-[acyl-carrier protein] → H2O + Trans-Tetradec-2-enoyl-[acyl-carrier protein]  (cytosol)

23. Enoyl-[acyl-carrier-protein] reductase (NADH) (n-C14:0), EC 2.3.1.-
   H+ + Nicotinamide adenine dinucleotide - reduced + Trans-Tetradec-2-enoyl-[acyl-carrier protein] → Myristoyl-ACP (n-C14:0ACP) + Nicotinamide adenine dinucleotide  (cytosol)
   Genes: WP_029565553.1

24. 3-oxoacyl-[acyl-carrier-protein] synthase (n-C16:0), EC 2.3.1.86
   H+ + Malonyl-[acyl-carrier protein] + Myristoyl-ACP (n-C14:0ACP) → 3-Oxohexadecanoyl-[acyl-carrier protein] + Acyl carrier protein + CO2  (cytosol)
   Genes: WP_029566013.1

25. 3-oxoacyl-[acyl-carrier-protein] reductase (n-C16:0), EC 2.3.1.86
   3-Oxohexadecanoyl-[acyl-carrier protein] + H+ + Nicotinamide adenine dinucleotide phosphate - reduced ⇌ R-3-hydroxypalmitoyl-[acyl-carrier protein] + Nicotinamide adenine dinucleotide phosphate  (cytosol)
   Genes: WP_029282061.1 or WP_029285169.1 or WP_029285172.1 or WP_029565639.1 or WP_029565809.1

26. 3-hydroxyacyl-[acyl-carrier-protein] dehydratase (n-C16:0), EC 4.2.1.59
   R-3-hydroxypalmitoyl-[acyl-carrier protein] → H2O + Trans-Hexadec-2-enoyl-[acyl-carrier protein]  (cytosol)

27. Enoyl-[acyl-carrier-protein] reductase (NADH) (n-C16:0), EC 1.3.1.9
   H+ + Nicotinamide adenine dinucleotide - reduced + Trans-Hexadec-2-enoyl-[acyl-carrier protein] → Nicotinamide adenine dinucleotide + Palmitoyl-ACP (n-C16:0ACP)  (cytosol)
   Genes: WP_029565553.1

28. 3-oxoacyl-[acyl-carrier-protein] synthase (n-C18:0), EC 2.3.1.41
   H+ + Malonyl-[acyl-carrier protein] + Palmitoyl-ACP (n-C16:0ACP) → 3-Oxooctadecanoyl-[acyl-carrier protein] + Acyl carrier protein + CO2  (cytosol)
   Genes: WP_029566013.1

29. 3-oxoacyl-[acyl-carrier-protein] reductase (n-C18:0), EC 1.1.1.100
   3-Oxooctadecanoyl-[acyl-carrier protein] + H+ + Nicotinamide adenine dinucleotide phosphate - reduced ⇌ (R)-3-Hydroxyoctadecanoyl-[acyl-carrier protein] + Nicotinamide adenine dinucleotide phosphate  (cytosol)
   Genes: WP_029282061.1 or WP_029285169.1 or WP_029285172.1 or WP_029565639.1 or WP_029565809.1

30. 3-hydroxyacyl-[acyl-carrier-protein] dehydratase (n-C18:0), EC 4.2.1.61
   (R)-3-Hydroxyoctadecanoyl-[acyl-carrier protein] → H2O + Trans-octadec-2-enoyl-[acyl-carrier protein]  (cytosol)

31. Enoyl-[acyl-carrier-protein] reductase (NADH) (n-C18:0), EC 1.3.1.9
   H+ + Nicotinamide adenine dinucleotide - reduced + Trans-octadec-2-enoyl-[acyl-carrier protein] → Nicotinamide adenine dinucleotide + Octadecanoyl-ACP (n-C18:0ACP)  (cytosol)
   Genes: WP_029565553.1

32. Trans-2-decenoyl-ACP isomerase
   Trans-Dec-2-enoyl-[acyl-carrier protein] ⇌ Cis-dec-3-enoyl-[acyl-carrier protein] (n-C10:1)  (cytosol)

33. 3-oxoacyl-[acyl-carrier-protein] synthase (n-C12:1), EC 2.3.1.41
   Cis-dec-3-enoyl-[acyl-carrier protein] (n-C10:1) + H+ + Malonyl-[acyl-carrier protein] → 3-oxo-cis-dodec-5-enoyl-[acyl-carrier protein] + Acyl carrier protein + CO2  (cytosol)
   Genes: WP_029566013.1

34. 3-oxoacyl-[acyl-carrier-protein] reductase (n-C12:1), EC 1.1.1.100
   3-oxo-cis-dodec-5-enoyl-[acyl-carrier protein] + H+ + Nicotinamide adenine dinucleotide phosphate - reduced → (R)-3-hydroxy-cis-dodec-5-enoyl-[acyl-carrier protein] + Nicotinamide adenine dinucleotide phosphate  (cytosol)
   Genes: WP_029282061.1 or WP_029285169.1 or WP_029285172.1 or WP_029565639.1 or WP_029565809.1

35. 3-hydroxyacyl-[acyl-carrier-protein] dehydratase (n-C12:1), EC 4.2.1.61
   (R)-3-hydroxy-cis-dodec-5-enoyl-[acyl-carrier protein] → H2O + Trans-3-cis-5-dodecenoyl-[acyl-carrier protein]  (cytosol)

36. Enoyl-[acyl-carrier-protein] reductase (NADH) (n-C12:1), EC 1.3.1.9
   H+ + Nicotinamide adenine dinucleotide - reduced + Trans-3-cis-5-dodecenoyl-[acyl-carrier protein] → Cis-dodec-5-enoyl-[acyl-carrier protein] (n-C12:1) + Nicotinamide adenine dinucleotide  (cytosol)
   Genes: WP_029565553.1

37. 3-oxoacyl-[acyl-carrier-protein] synthase (n-C14:1), EC 2.3.1.41
   Cis-dodec-5-enoyl-[acyl-carrier protein] (n-C12:1) + H+ + Malonyl-[acyl-carrier protein] → 3-oxo-cis-myristol-7-eoyl-[acyl-carrier protein] + Acyl carrier protein + CO2  (cytosol)
   Genes: WP_029566013.1

38. 3-oxoacyl-[acyl-carrier-protein] reductase (n-C14:1), EC 1.1.1.100
   3-oxo-cis-myristol-7-eoyl-[acyl-carrier protein] + H+ + Nicotinamide adenine dinucleotide phosphate - reduced → (R)-3-hydroxy-cis-myristol-7-eoyl-[acyl-carrier protein] + Nicotinamide adenine dinucleotide phosphate  (cytosol)
   Genes: WP_029282061.1 or WP_029285169.1 or WP_029285172.1 or WP_029565639.1 or WP_029565809.1

39. 3-hydroxyacyl-[acyl-carrier-protein] dehydratase (n-C14:1), EC 4.2.1.61
   (R)-3-hydroxy-cis-myristol-7-eoyl-[acyl-carrier protein] → H2O + Trans-3-cis-7-myristoleoyl-[acyl-carrier protein]  (cytosol)

40. Enoyl-[acyl-carrier-protein] reductase (NADH) (n-C14:1), EC 1.3.1.9
   H+ + Nicotinamide adenine dinucleotide - reduced + Trans-3-cis-7-myristoleoyl-[acyl-carrier protein] → Nicotinamide adenine dinucleotide + Cis-tetradec-7-enoyl-[acyl-carrier protein] (n-C14:1)  (cytosol)
   Genes: WP_029565553.1

41. 3-oxoacyl-[acyl-carrier-protein] synthase (n-C16:1), EC 2.3.1.41
   H+ + Malonyl-[acyl-carrier protein] + Cis-tetradec-7-enoyl-[acyl-carrier protein] (n-C14:1) → 3-oxo-cis-palm-9-eoyl-[acyl-carrier protein] + Acyl carrier protein + CO2  (cytosol)
   Genes: WP_029566013.1

42. 3-oxoacyl-[acyl-carrier-protein] reductase (n-C16:1), EC 1.1.1.100
   3-oxo-cis-palm-9-eoyl-[acyl-carrier protein] + H+ + Nicotinamide adenine dinucleotide phosphate - reduced → (R)-3-hydroxy-cis-palm-9-eoyl-[acyl-carrier protein] + Nicotinamide adenine dinucleotide phosphate  (cytosol)
   Genes: WP_029282061.1 or WP_029285169.1 or WP_029285172.1 or WP_029565639.1 or WP_029565809.1

43. 3-hydroxyacyl-[acyl-carrier-protein] dehydratase (n-C16:1), EC 4.2.1.61
   (R)-3-hydroxy-cis-palm-9-eoyl-[acyl-carrier protein] → H2O + Trans-3-cis-9-palmitoleoyl-[acyl-carrier protein]  (cytosol)

44. Enoyl-[acyl-carrier-protein] reductase (NADH) (n-C16:1), EC 1.3.1.9
   H+ + Nicotinamide adenine dinucleotide - reduced + Trans-3-cis-9-palmitoleoyl-[acyl-carrier protein] → Cis-hexadec-9-enoyl-[acyl-carrier protein] (n-C16:1) + Nicotinamide adenine dinucleotide  (cytosol)
   Genes: WP_029565553.1

45. 3-oxoacyl-[acyl-carrier-protein] synthase (n-C18:1), EC 2.3.1.179
   H+ + Cis-hexadec-9-enoyl-[acyl-carrier protein] (n-C16:1) + Malonyl-[acyl-carrier protein] → 3-oxo-cis-vacc-11-enoyl-[acyl-carrier protein] + Acyl carrier protein + CO2  (cytosol)
   Genes: WP_029566013.1

46. 3-oxoacyl-[acyl-carrier-protein] reductase (n-C18:1), EC 1.1.1.100
   3-oxo-cis-vacc-11-enoyl-[acyl-carrier protein] + H+ + Nicotinamide adenine dinucleotide phosphate - reduced → (R)-3-hydroxy-cis-vacc-11-enoyl-[acyl-carrier protein] + Nicotinamide adenine dinucleotide phosphate  (cytosol)
   Genes: WP_029282061.1 or WP_029285169.1 or WP_029285172.1 or WP_029565639.1 or WP_029565809.1

47. 3-hydroxyacyl-[acyl-carrier-protein] dehydratase (n-C18:1), EC 4.2.1.61
   (R)-3-hydroxy-cis-vacc-11-enoyl-[acyl-carrier protein] → H2O + Trans-3-cis-11-vacceoyl-[acyl-carrier protein]  (cytosol)

48. Enoyl-[acyl-carrier-protein] reductase (NADH) (n-C18:1), EC 1.3.1.9
   H+ + Nicotinamide adenine dinucleotide - reduced + Trans-3-cis-11-vacceoyl-[acyl-carrier protein] → Nicotinamide adenine dinucleotide + Cis-octadec-11-enoyl-[acyl-carrier protein] (n-C18:1)  (cytosol)
   Genes: WP_029565553.1

49. D-alanine-D-alanine ligase (reversible), EC 6.3.2.4
   2 D-Alanine + ATP ⇌ ADP + D-Alanyl-D-alanine + H+ + Phosphate  (cytosol)
   Genes: WP_029286400.1

50. UDP-N-acetylmuramoyl-L-alanyl-D-glutamyl-meso-2,6-diaminopimeloyl-D-alanyl-D-alanine synthetase, EC 6.3.2.10
   D-Alanyl-D-alanine + ATP + UDP-N-acetylmuramoyl-L-alanyl-D-gamma-glutamyl-meso-2,6-diaminopimelate → ADP + H+ + Phosphate + UDP-N-acetylmuramoyl-L-alanyl-D-glutamyl-meso-2,6-diaminopimeloyl-D-alanyl-D-alanine  (cytosol)
   Genes: WP_029286398.1

51. Phospho-N-acetylmuramoyl-pentapeptide-transferase (meso-2,6-diaminopimelate), EC 2.7.8.13
   Undecaprenyl phosphate + UDP-N-acetylmuramoyl-L-alanyl-D-glutamyl-meso-2,6-diaminopimeloyl-D-alanyl-D-alanine → Undecaprenyl-diphospho-N-acetylmuramoyl-L-alanyl-D-glutamyl-meso-2,6-diaminopimeloyl-D-alanyl-D-alanine + UMP  (cytosol)
   Genes: WP_029285016.1

52. UDP-N-acetylglucosamine-N-acetylmuramyl-(pentapeptide)pyrophosphoryl-undecaprenol N-acetylglucosamine transferase, EC 2.4.1.227
   UDP-N-acetyl-D-glucosamine + Undecaprenyl-diphospho-N-acetylmuramoyl-L-alanyl-D-glutamyl-meso-2,6-diaminopimeloyl-D-alanyl-D-alanine → H+ + Undecaprenyl-diphospho-N-acetylmuramoyl-(N-acetylglucosamine)-L-ala-D-glu-meso-2,6-diaminopimeloyl-D-ala-D-ala + UDP  (cytosol)
   Genes: WP_035206832.1

53. PBP substrate translocator
   Undecaprenyl-diphospho-N-acetylmuramoyl-(N-acetylglucosamine)-L-ala-D-glu-meso-2,6-diaminopimeloyl-D-ala-D-ala [cytosol] ⇌ Undecaprenyl-diphospho-N-acetylmuramoyl-(N-acetylglucosamine)-L-ala-D-glu-meso-2,6-diaminopimeloyl-D-ala-D-ala [extracellular space]
   Genes: WP_029285006.1

54. Murein polymerizing transglycosylase 2 (three linked units)
   Two linked disacharide pentapeptide murein units (uncrosslinked, middle of chain) + Undecaprenyl-diphospho-N-acetylmuramoyl-(N-acetylglucosamine)-L-ala-D-glu-meso-2,6-diaminopimeloyl-D-ala-D-ala → H+ + Three linked disacharide pentapeptide murein units (uncrosslinked, middle of chain) + Undecaprenyl diphosphate  (extracellular space)
   Genes: WP_081414143.1

55. Murein crosslinking transpeptidase 1A:(A2pm->D-ala) (periplasm)
   Three linked disacharide pentapeptide murein units (uncrosslinked, middle of chain) → 2 D-Alanine + Three disacharide linked murein units (pentapeptide crosslinked tetrapeptide (A2pm->D-ala) tetrapeptide corsslinked tetrapeptide (A2pm->D-ala)) (middle of chain)  (extracellular space)
   Genes: WP_081414143.1

56. Murein D,D-carboxypeptidase (murein5px4px4p) (periplasm), EC 3.4.16.4
   H2O + Three disacharide linked murein units (pentapeptide crosslinked tetrapeptide (A2pm->D-ala) tetrapeptide corsslinked tetrapeptide (A2pm->D-ala)) (middle of chain) → D-Alanine + Three disacharide linked murein units (tetrapeptide crosslinked tetrapeptide (A2pm->D-ala) & tetrapeptide corsslinked tetrapeptide (A2pm->D-ala)) (middle of chain)  (extracellular space)
   Genes: WP_029284319.1 or WP_035206881.1

57. Undecaprenyl-diphosphatase (periplasm)
   H2O + Undecaprenyl diphosphate → H+ + Phosphate + Undecaprenyl phosphate  (extracellular space)
   Genes: WP_029281819.1

58. Murein polymerizing transglycosylase
   2 Undecaprenyl-diphospho-N-acetylmuramoyl-(N-acetylglucosamine)-L-ala-D-glu-meso-2,6-diaminopimeloyl-D-ala-D-ala → 2 H+ + Two linked disacharide pentapeptide murein units (uncrosslinked, middle of chain) + 2 Undecaprenyl diphosphate  (extracellular space)
   Genes: WP_081414143.1

59. Murein crosslinking transpeptidase 1A:(A2pm->D-ala) (periplasm)
   Two linked disacharide pentapeptide murein units (uncrosslinked, middle of chain) → D-Alanine + Two disacharide linked murein units, pentapeptide crosslinked tetrapeptide (A2pm->D-ala) (middle of chain)  (extracellular space)
   Genes: WP_081414143.1

60. Murein D,D-carboxypeptidase (murein5px4p) (periplasm), EC 3.4.16.4
   H2O + Two disacharide linked murein units, pentapeptide crosslinked tetrapeptide (A2pm->D-ala) (middle of chain) → D-Alanine + Two disacharide linked murein units, tetrapeptide corsslinked tetrapeptide (A2pm->D-ala) (middle of chain)  (extracellular space)
   Genes: WP_029284319.1 or WP_035206881.1

61. Murein crosslinking transpeptidase 1B:(A2pm->A2pm) (periplasm)
   Two linked disacharide pentapeptide murein units (uncrosslinked, middle of chain) → D-Alanyl-D-alanine + Two disacharide linked murein units, pentapeptide corsslinked tripeptide (A2pm->A2pm) (middle of chain)  (extracellular space)
   Genes: WP_081414143.1

62. Murein D,D-carboxypeptidase (murein5p5p) (periplasm), EC 3.4.16.4
   H2O + Two linked disacharide pentapeptide murein units (uncrosslinked, middle of chain) → D-Alanine + Two linked disacharide pentapeptide and tetrapeptide murein units (uncrosslinked, middle of chain)  (extracellular space)
   Genes: WP_029284319.1 or WP_035206881.1

63. Murein D,D-carboxypeptidase (murein5p4p) (periplasm), EC 3.4.16.4
   H2O + Two linked disacharide pentapeptide and tetrapeptide murein units (uncrosslinked, middle of chain) → D-Alanine + Two linked disacharide tetrapeptide murein units (uncrosslinked, middle of chain)  (extracellular space)
   Genes: WP_029284319.1 or WP_035206881.1

64. Fatty-acid-CoA ligase (decanoate transport via vectoral Co-A coupling)
   ATP [cytosol] + Coenzyme A [cytosol] + Decanoate (n-C10:0) [periplasm] + H+ [periplasm] → AMP [cytosol] + Decanoyl-CoA (n-C10:0CoA) [cytosol] + H+ [cytosol] + Diphosphate [cytosol]
   Genes: WP_029565188.1 or WP_029566111.1

65. Fatty-acid-CoA ligase (dodecanoate transport via vectoral Co-A coupling)
   ATP [cytosol] + Coenzyme A [cytosol] + Dodecanoate (n-C12:0) [periplasm] + H+ [periplasm] → AMP [cytosol] + Dodecanoyl-CoA (n-C12:0CoA) [cytosol] + H+ [cytosol] + Diphosphate [cytosol]
   Genes: WP_029565188.1 or WP_029566111.1

66. Fatty-acid-CoA ligase (tetradecanoate transport via vectoral Co-A coupling)
   ATP [cytosol] + Coenzyme A [cytosol] + H+ [periplasm] + Tetradecanoate (n-C14:0) [periplasm] → AMP [cytosol] + H+ [cytosol] + Diphosphate [cytosol] + Tetradecanoyl-CoA (n-C14:0CoA) [cytosol]
   Genes: WP_029565188.1 or WP_029566111.1

67. Fatty-acid-CoA thioesterase (tetradecanoate), EC 3.1.2.2
   H2O + Tetradecanoyl-CoA (n-C14:0CoA) → Coenzyme A + H+ + Tetradecanoate (n-C14:0)  (cytosol)
   Genes: WP_029565535.1

68. Fatty-acid-CoA ligase (tetradecenoate transport via vectoral Co-A coupling)
   ATP [cytosol] + Coenzyme A [cytosol] + H+ [periplasm] + Tetradecenoate (n-C14:1) [periplasm] → AMP [cytosol] + H+ [cytosol] + Diphosphate [cytosol] + Tetradecenoyl-CoA (n-C14:1CoA) [cytosol]
   Genes: WP_029565188.1 or WP_029566111.1

69. Fatty-acid-CoA thioesterase (tetradecenoate)
   H2O + Tetradecenoyl-CoA (n-C14:1CoA) → Coenzyme A + H+ + Tetradecenoate (n-C14:1)  (cytosol)

70. Fatty-acid-CoA ligase (hexadecanoate transport via vectoral Co-A coupling)
   ATP [cytosol] + Coenzyme A [cytosol] + H+ [periplasm] + Hexadecanoate (n-C16:0) [periplasm] → AMP [cytosol] + H+ [cytosol] + Palmitoyl-CoA (n-C16:0CoA) [cytosol] + Diphosphate [cytosol]
   Genes: WP_029565188.1 or WP_029566111.1

71. Fatty-acid-CoA thioesterase (hexadecanoate), EC 3.1.2.22
   H2O + Palmitoyl-CoA (n-C16:0CoA) → Coenzyme A + H+ + Hexadecanoate (n-C16:0)  (cytosol)
   Genes: WP_029565535.1

72. Fatty-acid-CoA ligase (hexadecenoate transport via vectoral Co-A coupling)
   ATP [cytosol] + Coenzyme A [cytosol] + H+ [periplasm] + Hexadecenoate (n-C16:1) [periplasm] → AMP [cytosol] + H+ [cytosol] + Hexadecenoyl-CoA (n-C16:1CoA) [cytosol] + Diphosphate [cytosol]
   Genes: WP_029565188.1 or WP_029566111.1

73. Fatty-acid-CoA thioesterase (hexadecenoate)
   H2O + Hexadecenoyl-CoA (n-C16:1CoA) → Coenzyme A + H+ + Hexadecenoate (n-C16:1)  (cytosol)
   Genes: WP_029565535.1

74. Fatty-acid-CoA ligase (octadecanoate transport via vectoral Co-A coupling)
   ATP [cytosol] + Coenzyme A [cytosol] + H+ [periplasm] + Octadecanoate (n-C18:0) [periplasm] → AMP [cytosol] + H+ [cytosol] + Diphosphate [cytosol] + Stearoyl-CoA (n-C18:0CoA) [cytosol]
   Genes: WP_029565188.1 or WP_029566111.1

75. Fatty-acid-CoA ligase (octadecenoate transport via vectoral Co-A coupling)
   ATP [cytosol] + Coenzyme A [cytosol] + H+ [periplasm] + Octadecenoate (n-C18:1) [periplasm] → AMP [cytosol] + H+ [cytosol] + Octadecenoyl-CoA (n-C18:1CoA) [cytosol] + Diphosphate [cytosol]
   Genes: WP_029565188.1 or WP_029566111.1

76. Fatty-acid-CoA ligase (hexanoate transport via vectoral Co-A coupling)
   ATP [cytosol] + Coenzyme A [cytosol] + H+ [periplasm] + Hexanoate (n-C6:0) [periplasm] → AMP [cytosol] + H+ [cytosol] + Hexanoyl-CoA (n-C6:0CoA) [cytosol] + Diphosphate [cytosol]
   Genes: WP_029565188.1 or WP_029566111.1

77. Fatty-acid-CoA ligase (octanoate transport via vectoral Co-A coupling)
   ATP [cytosol] + Coenzyme A [cytosol] + H+ [periplasm] + Octanoate (n-C8:0) [periplasm] → AMP [cytosol] + H+ [cytosol] + Octanoyl-CoA (n-C8:0CoA) [cytosol] + Diphosphate [cytosol]
   Genes: WP_029565188.1 or WP_029566111.1

78. Glucosamine-1-phosphate N-acetyltransferase, EC 2.3.1.157
   Acetyl-CoA + D-Glucosamine 1-phosphate → N-Acetyl-D-glucosamine 1-phosphate + Coenzyme A + H+  (cytosol)
   Genes: WP_029286059.1

79. UDP-N-acetylglucosamine diphosphorylase, EC 2.7.7.23
   N-Acetyl-D-glucosamine 1-phosphate + H+ + UTP → Diphosphate + UDP-N-acetyl-D-glucosamine  (cytosol)
   Genes: WP_029286059.1

80. UDP-N-acetylglucosamine 1-carboxyvinyltransferase, EC 2.5.1.7
   Phosphoenolpyruvate + UDP-N-acetyl-D-glucosamine → Phosphate + UDP-N-acetyl-3-O-(1-carboxyvinyl)-D-glucosamine  (cytosol)
   Genes: WP_029283306.1 or WP_029567056.1

81. UDP-N-acetylenolpyruvoylglucosamine reductase, EC 1.3.1.98
   H+ + Nicotinamide adenine dinucleotide phosphate - reduced + UDP-N-acetyl-3-O-(1-carboxyvinyl)-D-glucosamine → Nicotinamide adenine dinucleotide phosphate + UDP-N-acetylmuramate  (cytosol)
   Genes: WP_029285010.1

82. UDP-N-acetylmuramoyl-L-alanine synthetase, EC 6.3.2.8
   L-Alanine + ATP + UDP-N-acetylmuramate → ADP + H+ + Phosphate + UDP-N-acetylmuramoyl-L-alanine  (cytosol)
   Genes: WP_029565841.1

83. UDP-N-acetylmuramoyl-L-alanyl-D-glutamate synthetase, EC 6.3.2.9
   ATP + D-Glutamate + UDP-N-acetylmuramoyl-L-alanine → ADP + H+ + Phosphate + UDP-N-acetylmuramoyl-L-alanyl-D-glutamate  (cytosol)
   Genes: WP_029565565.1

84. UDP-N-acetylmuramoyl-L-alanyl-D-glutamyl-meso-2,6-diaminopimelate synthetase, EC 6.3.2.13
   Meso-2,6-Diaminoheptanedioate + ATP + UDP-N-acetylmuramoyl-L-alanyl-D-glutamate → ADP + H+ + Phosphate + UDP-N-acetylmuramoyl-L-alanyl-D-gamma-glutamyl-meso-2,6-diaminopimelate  (cytosol)
   Genes: WP_029285018.1 or WP_029285710.1 or WP_035207618.1

85. UTP-glucose-1-phosphate uridylyltransferase (irreversible), EC 2.7.7.9
   D-Glucose 1-phosphate + H+ + UTP → Diphosphate + UDPglucose  (cytosol)
   Genes: WP_029567004.1 or WP_029567038.1

86. UDPglucose 6-dehydrogenase, EC 1.1.1.22
   H2O + 2 Nicotinamide adenine dinucleotide + UDPglucose → 3 H+ + 2 Nicotinamide adenine dinucleotide - reduced + UDP-D-glucuronate  (cytosol)
   Genes: WP_029565156.1 or WP_029566992.1 or WP_051827115.1

87. GDP-mannose phyrophosphatase, EC 3.6.1.21
   GDP-D-mannose + H2O → GMP + 2 H+ + D-Mannose 1-phosphate  (cytosol)

88. Glutamine-fructose-6-phosphate transaminase, EC 2.6.1.16
   D-Fructose 6-phosphate + L-Glutamine → D-Glucosamine 6-phosphate + L-Glutamate  (cytosol)
   Genes: WP_029566305.1

89. Phosphoglucosamine mutase, EC 5.4.2.10
   D-Glucosamine 1-phosphate ⇌ D-Glucosamine 6-phosphate  (cytosol)
   Genes: WP_029566304.1

90. Glutamate racemase, EC 5.1.1.3
   D-Glutamate ⇌ L-Glutamate  (cytosol)
   Genes: WP_029566823.1

91. Murein D,D-carboxypeptidase (murein5p3p) (periplasm), EC 3.4.16.4
   H2O + Two linked disacharide pentapeptide and tripeptide murein units (uncrosslinked, middle of chain) → D-Alanine + Two linked disacharide tetrapeptide and tripeptide murein units (uncrosslinked, middle of chain)  (extracellular space)
   Genes: WP_029284319.1 or WP_035206881.1

92. Myo-inositol 1-phosphatase, EC 3.1.3.25
   H2O + 1D-myo-Inositol 1-phosphate → Myo-Inositol + Phosphate  (cytosol)
   Genes: WP_029285128.1

93. Undecaprenyl-diphosphatase
   H2O + Undecaprenyl diphosphate → H+ + Phosphate + Undecaprenyl phosphate  (cytosol)
   Genes: WP_029281819.1 or WP_035207556.1 or WP_051827231.1

94. Undecaprenyl phosphate 4-amino-4-deoxy L-arabinose synthase
   Undecaprenyl phosphate + Uridine 5''-diphospho-{beta}-4-deoxy-4-amino-L-arabinose → Undecaprenyl phosphate-4-amino-4-deoxy-L-arabinose + UDP  (cytosol)

Genes: WP_029282061.1, WP_029285169.1, WP_029285172.1, WP_029565639.1, WP_029565809.1, WP_029566013.1, WP_029286400.1, WP_029565553.1, WP_029565535.1, WP_029565188.1, WP_029566111.1, WP_029286059.1, WP_029567004.1, WP_029567038.1, WP_029566305.1, WP_029566823.1, WP_081414143.1, WP_029284319.1, WP_035206881.1, WP_029285128.1, WP_029285016.1, WP_029566304.1, WP_029285018.1, WP_029285710.1, WP_035207618.1, WP_029285006.1, WP_029283306.1, WP_029567056.1, WP_035206832.1, WP_029565565.1, WP_029565841.1, WP_029285010.1, WP_029281819.1, WP_035207556.1, WP_051827231.1, WP_029565156.1, WP_029566992.1, WP_051827115.1, WP_029286398.1